Pathway: Biosynthesis of amino acids - Alteromonas sp. 4B03
KEGG pathway alts01230
Organism: Alteromonas sp. 4B03 (Prokaryotes > Bacteria > other Gammaproteobacteria > Alteromonas)
Derived from the reference map by orthology, which does not show that the pathway is active here.
Only part of this genome's gene assignments is listed here.
Class: Pathway map

Reactions
- L-Aspartate => 4-Phospho-L-aspartate. ATP + L-Aspartate <=> ADP + 4-Phospho-L-aspartate (R00480, EC 2.7.2.4). Catalysed by bifunctional aspartokinase / homoserine dehydrogenase 1: thrA (VYL94_15160).
- (2S,4S)-4-Hydroxy-2,3,4,5-tetrahydrodipicolinate => 2,3,4,5-Tetrahydrodipicolinate. 2,3,4,5-Tetrahydrodipicolinate + NAD+ + H2O <=> (2S,4S)-4-Hydroxy-2,3,4,5-tetrahydrodipicolinate + NADH + H+ (R04198, EC 1.17.1.8). Catalysed by 4-hydroxy-tetrahydrodipicolinate reductase: dapB (VYL94_06845).
- (2S,4S)-4-Hydroxy-2,3,4,5-tetrahydrodipicolinate => 2,3,4,5-Tetrahydrodipicolinate. 2,3,4,5-Tetrahydrodipicolinate + NADP+ + H2O <=> (2S,4S)-4-Hydroxy-2,3,4,5-tetrahydrodipicolinate + NADPH + H+ (R04199, EC 1.17.1.8). Catalysed by 4-hydroxy-tetrahydrodipicolinate reductase: dapB.
- 2,3,4,5-Tetrahydrodipicolinate => N-Succinyl-2-L-amino-6-oxoheptanedioate. Succinyl-CoA + 2,3,4,5-Tetrahydrodipicolinate + H2O <=> CoA + N-Succinyl-2-L-amino-6-oxoheptanedioate (R04365, EC 2.3.1.117). Catalysed by 2,3,4,5-tetrahydropyridine-2,6-dicarboxylate N-succinyltransferase: dapD (VYL94_04495).
- L-Aspartate 4-semialdehyde => L-Homoserine. L-Homoserine + NAD+ <=> L-Aspartate 4-semialdehyde + NADH + H+ (R01773, EC 1.1.1.3). Catalysed by bifunctional aspartokinase / homoserine dehydrogenase 1: thrA.
- L-Aspartate 4-semialdehyde => L-Homoserine. L-Homoserine + NADP+ <=> L-Aspartate 4-semialdehyde + NADPH + H+ (R01775, EC 1.1.1.3). Catalysed by bifunctional aspartokinase / homoserine dehydrogenase 1: thrA.
- 2-Dehydro-3-deoxy-D-arabino-heptonate 7-phosphate => 3-Dehydroquinate. 2-Dehydro-3-deoxy-D-arabino-heptonate 7-phosphate <=> 3-Dehydroquinate + Orthophosphate (R03083, EC 4.2.3.4). Catalysed by 3-dehydroquinate synthase: aroB (VYL94_01990).
- D-Glyceraldehyde 3-phosphate <=> 3-Phospho-D-glyceroyl phosphate. D-Glyceraldehyde 3-phosphate + Orthophosphate + NAD+ <=> 3-Phospho-D-glyceroyl phosphate + NADH + H+ (R01061, EC 1.2.1.12). Catalysed by glyceraldehyde 3-phosphate dehydrogenase (phosphorylating): gap (VYL94_11665).
- 3-Phospho-D-glycerate <=> 2-Phospho-D-glycerate. 2-Phospho-D-glycerate <=> 3-Phospho-D-glycerate (R01518, EC 5.4.2.11). Catalysed by 2,3-bisphosphoglycerate-dependent phosphoglycerate mutase: gpmA (VYL94_01670).
- Phosphoenolpyruvate => Pyruvate. ATP + Pyruvate <=> ADP + Phosphoenolpyruvate (R00200, EC 2.7.1.40). Catalysed by pyruvate kinase: pyk (VYL94_11705).
- L-Threonine => 2-Oxobutanoate. L-Threonine <=> 2-Oxobutanoate + Ammonia (R00996, EC 4.3.1.19). Catalysed by threonine dehydratase: ilvA (VYL94_19810).
- L-Methionine => S-Adenosyl-L-methionine. Orthophosphate + Diphosphate + S-Adenosyl-L-methionine <=> ATP + L-Methionine + H2O (R00177, EC 2.5.1.6). Catalysed by S-adenosylmethionine synthetase: metK (VYL94_03850).
- Oxaloacetate + Acetyl-CoA => Citrate. Citrate + CoA <=> Acetyl-CoA + H2O + Oxaloacetate (R00351, EC 2.3.3.5). Catalysed by 2-methylcitrate synthase: prpC (VYL94_15365).
- D-erythro-1-(Imidazol-4-yl)glycerol 3-phosphate => 3-(Imidazol-4-yl)-2-oxopropyl phosphate. D-erythro-1-(Imidazol-4-yl)glycerol 3-phosphate <=> 3-(Imidazol-4-yl)-2-oxopropyl phosphate + H2O (R03457, EC 4.2.1.19). Catalysed by imidazoleglycerol-phosphate dehydratase / histidinol-phosphatase: hisB (VYL94_12710).
- L-Histidinol phosphate => L-Histidinol. L-Histidinol phosphate + H2O <=> L-Histidinol + Orthophosphate (R03013, EC 3.1.3.15). Catalysed by imidazoleglycerol-phosphate dehydratase / histidinol-phosphatase: hisB.
- L-Serine => Pyruvate. L-Serine <=> Pyruvate + Ammonia (R00220, EC 4.3.1.19). Catalysed by threonine dehydratase: ilvA.

Modules complete in this genome
- Citrate cycle, first carbon oxidation, oxaloacetate => 2-oxoglutarate (M00010)
- Isoleucine biosynthesis, threonine => 2-oxobutanoate => isoleucine (M00570)
